One subsystem of Lactobacillus acidipiscis strain ACA-DC 1533 (Tjmoutinho/Lactobacillus), a genome-scale metabolic model of Ligilactobacillus acidipiscis: 16 reactions and 22 genes.
The model file names no subsystems; reactions are grouped by the subsystem or pathway that their identifiers have in BiGG, VMH, KEGG or MetaCyc, so a group may be only a fragment of its pathway.

1. UDPglucose 4-epimerase, EC 5.1.3.2
   UDP-glucose ⇌ UDP-galactose  (cytosol)
   Genes: 89059_._5_._peg_._2382 or 89059_._5_._peg_._607

2. UDP-D-galactopyranose furanomutase, EC 5.4.99.9
   UDP-galactose ⇌ UDP-D-galacto-1,4-furanose  (cytosol)
   Genes: 89059_._5_._peg_._2079

3. UTP:alpha-D-galactose-1-phosphate uridylyltransferase, EC 2.7.7.10
   UTP + D-Galactose 1-phosphate ⇌ PPi + UDP-galactose  (cytosol)
   Genes: 89059_._5_._peg_._1616

4. a-galactosidase (stachyose), EC 3.2.1.22
   H2O + Stachyose → Galactose + Melitose  (cytosol)
   Genes: 89059_._5_._peg_._587

5. melibiose galactohydrolase, EC 3.2.1.22
   H2O + Melibiose ⇌ D-Glucose + Galactose  (cytosol)
   Genes: 89059_._5_._peg_._587

6. ATP:D-galactose 1-phosphotransferase, EC 2.7.1.6
   ATP + Galactose ⇌ ADP + H+ + D-Galactose 1-phosphate  (cytosol)
   Genes: 89059_._5_._peg_._1617

7. Raffinose galactohydrolase, EC 3.2.1.22
   H2O + Melitose → Sucrose + Galactose  (cytosol)
   Genes: 89059_._5_._peg_._587

8. sucrose glucohydrolase, EC 3.2.1.10, 3.2.1.20, 3.2.1.48
   H2O + Sucrose → D-Glucose + D-Fructose  (cytosol)
   Genes: 89059_._5_._peg_._2289 or 89059_._5_._peg_._312 or 89059_._5_._peg_._446 or 89059_._5_._peg_._467

9. Lactose 6-phosphate 6-phosphogalactohydrolase, EC 3.2.1.85
   H2O + Lactose-6-phosphate → beta-D-Glucose + 6-Phospho-D-galactose  (cytosol)
   Genes: 89059_._5_._peg_._52 or 89059_._5_._peg_._55

10. D-Galactose 6-phosphate ketol-isomerase, EC 5.3.1.26
   6-Phospho-D-galactose ⇌ D-Tagatose 6-phosphate  (cytosol)
   Genes: 89059_._5_._peg_._42 or 89059_._5_._peg_._43 or 89059_._5_._peg_._2485

11. UTP:D-Tagatose 6-phosphate 1-phosphotransferase, EC 2.7.1.11
   UTP + D-Tagatose 6-phosphate ⇌ UDP + H+ + D-Tagatose 1,6-biphosphate  (cytosol)
   Genes: 89059_._5_._peg_._2157 or 89059_._5_._peg_._707 or 89059_._5_._peg_._994

12. CTP:D-Tagatose 6-phosphate 1-phosphotransferase, EC 2.7.1.11
   CTP + D-Tagatose 6-phosphate ⇌ H+ + CDP + D-Tagatose 1,6-biphosphate  (cytosol)
   Genes: 89059_._5_._peg_._2157 or 89059_._5_._peg_._707 or 89059_._5_._peg_._994

13. ATP:D-tagatose-6-phosphate 1-phosphotransferase, EC 2.7.1.11, 2.7.1.144, 2.7.1.56
   ATP + D-Tagatose 6-phosphate ⇌ ADP + H+ + D-Tagatose 1,6-biphosphate  (cytosol)
   Genes: (89059_._5_._peg_._2116 and 89059_._5_._peg_._36) or 89059_._5_._peg_._1242 or (89059_._5_._peg_._2157 or 89059_._5_._peg_._707 or 89059_._5_._peg_._994) or 89059_._5_._peg_._1617

14. ITP:D-Tagatose 6-phosphate 1-phosphotransferase, EC 2.7.1.11
   ITP + D-Tagatose 6-phosphate ⇌ H+ + IDP + D-Tagatose 1,6-biphosphate  (cytosol)
   Genes: 89059_._5_._peg_._2157 or 89059_._5_._peg_._707 or 89059_._5_._peg_._994

15. D-tagatose 1,6-bisphosphate D-glyceraldehyde-3-phosphate-lyase (glycerone-phosphate-forming), EC 4.1.2.40
   D-Tagatose 1,6-biphosphate ⇌ Glycerone-phosphate + Glyceraldehyde3-phosphate  (cytosol)
   Genes: 89059_._5_._peg_._44

16. rxn03838, EC 3.2.1.22
   H2O + Manninotriose → Galactose + Melibiose  (cytosol)
   Genes: 89059_._5_._peg_._587

Genes: 89059_._5_._peg_._2157, 89059_._5_._peg_._707, 89059_._5_._peg_._994, 89059_._5_._peg_._2116, 89059_._5_._peg_._36, 89059_._5_._peg_._1242, 89059_._5_._peg_._1617, 89059_._5_._peg_._2382, 89059_._5_._peg_._607, 89059_._5_._peg_._44, 89059_._5_._peg_._2289, 89059_._5_._peg_._312, 89059_._5_._peg_._446, 89059_._5_._peg_._467, 89059_._5_._peg_._2079, 89059_._5_._peg_._42, 89059_._5_._peg_._43, 89059_._5_._peg_._2485, 89059_._5_._peg_._587, 89059_._5_._peg_._1616, 89059_._5_._peg_._52, 89059_._5_._peg_._55

Subsystem: Galactose metabolism